One subsystem of Path2Models BMID000000141568, a genome-scale metabolic model of Gluconacetobacter diazotrophicus (strain ATCC 49037 / DSM 5601 / PAl5): 8 reactions and 7 genes.
The model assigns no subsystems; reactions are grouped by the KEGG pathway of their KEGG reaction, so a group may be only a fragment of its pathway. Arrows are two-way because the pipeline did not curate directions.

- H(+) + H2O + 2-phenylacetamide ⇌ H(+) + NH4(+) + phenylacetate in the intracellular. 2-phenylacetamide amidohydrolase (EC 3.5.1.4), encoded by GDI_3617. KEGG R02540.
- 2 H2O + phenylacetonitrile ⇌ NH4(+) + phenylacetate in the intracellular. phenylacetonitrile aminohydrolase (EC 3.5.5.1), encoded by GDI_0018. KEGG R07855.
- H2O + acrylamide ⇌ acrylate + NH4(+) in the intracellular. R05551 (EC 3.5.1.4, 3.5.1.49), encoded by GDI_3617 or MetaCyc_GJPS_591_MONOMER or MetaCyc_GJPS_2884_MONOMER. KEGG R05551.
- H(+) + 2 H2O + acrylonitrile ⇌ H(+) + acrylate + NH4(+) in the intracellular. Acrylonitrile aminohydrolase (EC 3.5.5.1, 3.5.5.5, 3.5.5.7), encoded by GDI_3743. KEGG R05358.
- H2O + acrylonitrile ⇌ acrylamide in the intracellular. acrylamide hydro-lyase (EC 4.2.1.66, 4.2.1.84), no gene assigned. KEGG R05379.
- 4-maleylacetoacetate ⇌ 4-fumarylacetoacetate(2-) in the intracellular. 4-Maleylacetoacetate cis-trans-isomerase (EC 5.2.1.2), no gene assigned. KEGG R03181.
- H2O + 4-fumarylacetoacetate(2-) ⇌ H(+) + acetoacetate + fumarate(2-) in the intracellular. 4-fumarylacetoacetate fumarylhydrolase (EC 3.7.1.2), encoded by MetaCyc_GJPS_1012_MONOMER or MetaCyc_GJPS_2707_MONOMER. KEGG R01364.
- H(+) + 4-maleylacetoacetate ⇌ homogentisate + dioxygen in the intracellular. Homogentisate:oxygen 1,2-oxidoreductase (decyclizing) (EC 1.13.11.5), no gene assigned. KEGG R02519.

Genes: GDI_3617, GDI_0018, MetaCyc_GJPS_591_MONOMER, MetaCyc_GJPS_2884_MONOMER, GDI_3743, MetaCyc_GJPS_1012_MONOMER, MetaCyc_GJPS_2707_MONOMER

Subsystem: Styrene degradation